One subsystem of GCA_030296915.1 (dienerlab/2026_strain_course), a genome-scale metabolic model of an organism or community that the file does not name: 15 reactions and 1 gene.

1. cellobiose glucohydrolase, EC 3.2.1.21
   H2O + CELB -> 2 beta-D-Glucose  (cytosol)
   Genes: AP028031_1_1794

2. cellobiose glucohydrolase, EC 3.2.1.21
   H2O + CELB -> 2 D-Glucose  (cytosol)
   Genes: AP028031_1_1794

3. beta-glucosidase (methyl-alpha-D-glucoside), EC 3.2.1.21
   H2O + alpha-Methyl-D-glucoside <-> D-Glucose + Methanol  (cytosol)
   Genes: AP028031_1_1794

4. beta-glucosidase, EC 3.2.1.21
   H2O + beta-Methylglucoside <-> D-Glucose + Methanol  (cytosol)
   Genes: AP028031_1_1794

5. beta-D-Glucosyl-2-coumarinate glucohydrolase, EC 3.2.1.21
   H2O + beta-D-Glucosyl-2-coumarinate -> D-Glucose + 2-Coumarinate  (cytosol)
   Genes: AP028031_1_1794

6. D-Glucoside glucohydrolase, EC 3.2.1.21
   H2O + D-Glucoside -> D-Glucose + ROH  (cytosol)
   Genes: AP028031_1_1794

7. Cyanoglycoside glucohydrolase, EC 3.2.1.21
   H2O + Cyanoglycoside -> D-Glucose + Cyanohydrin  (cytosol)
   Genes: AP028031_1_1794

8. cellobiose glucohydrolase, EC 3.2.1.21
   H2O + beta-Cellobiose -> 2 beta-D-Glucose  (cytosol)
   Genes: AP028031_1_1794

9. cellobiose glucohydrolase, EC 3.2.1.21
   H2O + alpha-Cellobiose -> 2 ALPHA-D-GLUCOSE  (cytosol)
   Genes: AP028031_1_1794

10. Cyanoglycoside glucohydrolase, EC 3.2.1.21
   H2O + Cyanoglycoside -> beta-D-Glucose + Cyanohydrin  (cytosol)
   Genes: AP028031_1_1794

11. Cyanoglycoside glucohydrolase, EC 3.2.1.21
   H2O + Cyanoglycoside -> Cyanohydrin + ALPHA-D-GLUCOSE  (cytosol)
   Genes: AP028031_1_1794

12. beta-D-Glucosyl-2-coumarinate glucohydrolase, EC 3.2.1.21
   H2O + beta-D-Glucosyl-2-coumarinate -> beta-D-Glucose + 2-Coumarinate  (cytosol)
   Genes: AP028031_1_1794

13. beta-D-Glucosyl-2-coumarinate glucohydrolase, EC 3.2.1.21
   H2O + beta-D-Glucosyl-2-coumarinate -> 2-Coumarinate + ALPHA-D-GLUCOSE  (cytosol)
   Genes: AP028031_1_1794

14. 1,4-beta-D-Glucan glucohydrolase, EC 3.2.1.21
   H2O + Cellulose -> beta-D-Glucose  (cytosol)
   Genes: AP028031_1_1794

15. Extracellular cellulose degradation, EC 3.2.1.21
   499 H2O + Cellulose-e0 -> 500 D-Glucose  (extracellular space)
   Genes: AP028031_1_1794

Subsystem: alpha-tomatine degradation